Pathway: Base excision repair - Streptococcus suis SS12 (serotype 1/2)
KEGG pathway suo03410
Organism: Streptococcus suis SS12 (serotype 1/2) (Prokaryotes > Bacteria > Bacilli > Streptococcus)
Genes are placed on KEGG's reference pathway by orthology. The organism may not use every step.
Class: Genetic Information Processing > Replication and repair

Genes
* SSU12_0758: Endonuclease III/Nth [K10773; EC 3.2.2.-, 4.2.99.18]
* SSU12_0929: uracil-DNA glycosylase [K03648; EC 3.2.2.27]
* SSU12_0973: A/G-specific DNA glycosylase [K03575; EC 3.2.2.31]
* SSU12_1289: formamidopyrimidine-DNA glycosylase [K10563; EC 3.2.2.23, 4.2.99.18]
* SSU12_0060: 3-methyladenine DNA glycosylase [K01246; EC 3.2.2.20]
* exoA (SSU12_0626): exodeoxyribonuclease [K01142; EC 3.1.11.2]
* SSU12_1273: DNA polymerase I [K02335; EC 2.7.7.7]
* SSU12_1207: single-stranded DNA-specific exonuclease [K07462; EC 3.1.-.-]
* ligA (SSU12_1087): NAD-dependent DNA ligase LigA [K01972; EC 6.5.1.2]
